Cardiolipin Biosynthesis CL(8:0/11:0/i-13:0/i-15:0) (SMP0226831)

Organism: Homo sapiens
Category: Metabolite Pathway / Metabolic

Summary:
Cardiolipin (CL) is an important component of the inner mitochondrial membrane where it constitutes about 20% of the total lipid composition. It is essential for the optimal function of numerous enzymes that are involved in mitochondrial energy metabolism (Wikipedia). Cardiolipin biosynthesis occurs mainly in the mitochondria, but there also exists an alternative synthesis route for CDP-diacylglycerol that takes place in the endoplasmic reticulum. This second route may supplement this pathway. All membrane-localized enzymes are coloured dark green in the image. First, dihydroxyacetone phosphate (or glycerone phosphate) from glycolysis is used by the cytosolic enzyme glycerol-3-phosphate dehydrogenase [NAD(+)] to synthesize sn-glycerol 3-phosphate. Second, the mitochondrial outer membrane enzyme glycerol-3-phosphate acyltransferase esterifies an acyl-group to the sn-1 position of sn-glycerol 3-phosphate to form 1-acyl-sn-glycerol 3-phosphate (lysophosphatidic acid or LPA). Third, the enzyme 1-acyl-sn-glycerol-3-phosphate acyltransferase converts LPA into phosphatidic acid (PA or 1,2-diacyl-sn-glycerol 3-phosphate) by esterifying an acyl-group to the sn-2 position of the glycerol backbone. PA is then transferred to the inner mitochondrial membrane to continue cardiolipin synthesis. Fourth, magnesium-dependent phosphatidate cytidylyltransferase catalyzes the conversion of PA into CDP-diacylglycerol. Fifth, CDP-diacylglycerol--glycerol-3-phosphate 3-phosphatidyltransferase synthesizes phosphatidylglycerophosphate (PGP). Sixth, phosphatidylglycerophosphatase and protein-tyrosine phosphatase dephosphorylates PGP to form phosphatidylglycerol (PG). Last, cardiolipin synthase catalyzes the synthesis of cardiolipin by transferring a phosphatidyl group from a second CDP-diacylglycerol to PG. It requires a divalent metal cation cofactor.

Proteins:
Glycerol-3-phosphate dehydrogenase [NAD(+)], cytoplasmic (GPD1, P21695); 1-Acyl-sn-glycerol-3-phosphate acyltransferase epsilon (AGPAT5, Q9NUQ2); Phosphatidate cytidylyltransferase 2 (CDS2, O95674); CDP-diacylglycerol--glycerol-3-phosphate 3-phosphatidyltransferase, mitochondrial (PGS1, Q32NB8); Phosphatidylglycerophosphatase and protein-tyrosine phosphatase 1 (PTPMT1, Q8WUK0); Cardiolipin synthase (CRLS1, Q9UJA2); Glycerol-3-phosphate acyltransferase

Genes in the diagram:
GPAM

Metabolites:
CDP-DG(i-13:0/i-15:0); Coenzyme A; Cytidine monophosphate; Cytidine triphosphate; Dihydroxyacetone phosphate; Glycerol 3-phosphate; Hydrogen Ion; LysoPA(8:0/0:0); NAD; NADH; Octanoyl-CoA; PG(16:0/16:0); Phosphate; Pyrophosphate; Undecanoyl-CoA; Water

Reactions among these elements:
1. Dihydroxyacetone phosphate + NADH => Glycerol 3-phosphate + NAD; catalyst: Glycerol-3-phosphate dehydrogenase [NAD(+)], cytoplasmic (GPD1)
2. Octanoyl-CoA + Glycerol 3-phosphate => Coenzyme A + LysoPA(8:0/0:0); catalyst: Glycerol-3-phosphate acyltransferase (GPAM)

References:
PMID 16678169, PMID 21173190, PMID 22409430, PMID 18238778, PMID 16460752, PMID 24549054, PMID 7772607, PMID 14702039, PMID 17974005